Citric Acid Cycle in an organism or community that the file does not name
Subsystem of prueba_sbml (anvasquezre/cobrapy_pipeline), a genome-scale metabolic model of an organism or community that the file does not name. It holds 8 reactions.
The model file names no subsystems; reactions are grouped by the subsystem or pathway that their identifiers have in BiGG, VMH, KEGG or MetaCyc, so a group may be only a fragment of its pathway.

1. Succinyl-CoA synthetase (ADP-forming) (SUCOAS), EC 6.2.1.5
   ATP + CoA + Succinate <-> ADP + Phosphate + Succinyl-CoA  (cytosol)

2. Fumarase (FUM), EC 4.2.1.2
   Fumarate + H2O <-> L-Malate  (cytosol)

3. Malate dehydrogenase (MDH), EC 1.1.1.299, 1.1.1.37
   L-Malate + NAD+ <-> H+ + NADH + Oxaloacetate  (cytosol)

4. Citrate synthase (CS), EC 2.3.3.1, 2.3.3.16, 2.3.3.3
   Acetyl-CoA + H2O + Oxaloacetate -> Citrate + CoA  (cytosol)

5. Aconitase (half-reaction A, Citrate hydro-lyase) (ACONTa), EC 4.2.1.3
   Citrate <-> Cis-Aconitate + H2O  (cytosol)

6. Aconitase (half-reaction B, Isocitrate hydro-lyase) (ACONTb), EC 4.2.1.3
   Cis-Aconitate + H2O <-> Isocitrate  (cytosol)

7. Isocitrate dehydrogenase (NADP) (ICDHyr), EC 1.1.1.42
   Isocitrate + NADP+ <-> 2-Oxoglutarate + CO2 + H+ + NADPH  (cytosol)

8. 2-Oxogluterate dehydrogenase (AKGDH), EC 1.2.1.52, 1.2.4.2, 1.8.1.4
   2-Oxoglutarate + CoA + NAD+ -> CO2 + H+ + NADH + Succinyl-CoA  (cytosol)